Glycerolipid metabolism - Bordetella parapertussis Bpp5
KEGG pathway bpar00561
Organism: Bordetella parapertussis Bpp5 (Prokaryotes > Bacteria > Betaproteobacteria > Bordetella)
Projected from a reference pathway through KEGG orthologs, so not all of it need apply to this organism.
Only part of this genome's gene assignments is listed here.
Class: Metabolism > Lipid metabolism

## Reactions
Glycerol => sn-Glycerol 3-phosphate. ATP + Glycerol <=> ADP + sn-Glycerol 3-phosphate (R00847, EC 2.7.1.30). Catalysed by glycerol kinase: glpK (BN117_4043).
Acyl phosphate + sn-Glycerol 3-phosphate => 1-Acyl-sn-glycerol 3-phosphate. Acyl phosphate + sn-Glycerol 3-phosphate <=> 1-Acyl-sn-glycerol 3-phosphate + Orthophosphate (R12241, EC 2.3.1.275). Catalysed by acyl phosphate:glycerol-3-phosphate acyltransferase: BN117_2756.
1,2-Diacyl-sn-glycerol => Phosphatidate. ATP + 1,2-Diacyl-sn-glycerol <=> ADP + Phosphatidate (R02240, EC 2.7.1.107). Catalysed by diacylglycerol kinase (ATP): dgkA (BN117_0904).
1,2-Diacyl-sn-glycerol => 1,2-Diacyl-3-alpha-D-glucosyl-sn-glycerol. UDP-glucose + 1,2-Diacyl-sn-glycerol <=> UDP + 1,2-Diacyl-3-alpha-D-glucosyl-sn-glycerol (R10850, EC 2.4.1.337). Catalysed by 1,2-diacylglycerol 3-alpha-glucosyltransferase/glucuronosyltransferase: BN117_0193.
D-Glyceraldehyde <=> D-Glycerate. D-Glyceraldehyde + NAD+ + H2O <=> D-Glycerate + NADH + H+ (R01752, EC 1.2.1.3). Catalysed by aldehyde dehydrogenase (NAD+): BN117_4512.
D-Glycerate => 2-Phospho-D-glycerate. D-Glycerate + ATP <=> 2-Phospho-D-glycerate + ADP (R08572, EC 2.7.1.165). Catalysed by glycerate 2-kinase: garK (BN117_1013).
Acyl-[acyl-carrier protein] => Acyl phosphate. Acyl-[acyl-carrier protein] + Orthophosphate <=> Acyl phosphate + Acyl-carrier protein (R12240, EC 2.3.1.274). Catalysed by phosphate acyltransferase: BN117_3272.
